One subsystem of 1809.26 (emmamglass/ProbioticsAndWomensHealth), a genome-scale metabolic model of Mycobacterium ulcerans: 5 reactions and 2 genes.
The model file names no subsystems; reactions are grouped by the subsystem or pathway that their identifiers have in BiGG, VMH, KEGG or MetaCyc, so a group may be only a fragment of its pathway.
Gene identifiers with a prefix, such as mid:MIP_01280, appear to be sequence matches in KEGG and can belong to other species.

1. 2-Hydroxy-5-methyl-cis,cis-muconic-semialdehyde formylhydrolase, EC 3.7.1.9
   2-Hydroxy-5-methyl-cis,cis-muconic semialdehyde + H2O -> 2-Hydroxy-cis-hex-2,4-dienoate + Formate + H+  (cytosol)
   Genes: mid:MIP_01280

2. rxn03603, EC 1.14.12.-
   Toluate + NADPH + O2 + H+ -> 4-Methylcyclohexa-3,5-diene-1,2-cis-diol-1-carboxylic acid + NADP  (cytosol)
   Genes: bge:BC1002_5951

3. rxn03728, EC 1.14.12.-
   o-Toluate + NADH + O2 + H+ -> 1,2-Dihydroxy-6-methylcyclohexa-3,5-dienecarboxylate + NAD  (cytosol)
   Genes: bge:BC1002_5951

4. benzoate 1,2-dioxygenase, EC 1.14.12.-
   NADH + O2 + H+ + Toluate -> 4-Methylcyclohexa-3,5-diene-1,2-cis-diol-1-carboxylic acid + NAD  (cytosol)
   Genes: bge:BC1002_5951

5. benzoate 1,2-dioxygenase, EC 1.14.12.-
   m-toluate + NADH + O2 + H+ -> 1,2-Dihydroxy-3-methylcyclohexa-3,5-dienecarboxylate + NAD  (cytosol)
   Genes: bge:BC1002_5951

Genes: mid:MIP_01280, bge:BC1002_5951

Subsystem: Xylene degradation